cholesterol biosynthesis (algae, late side-chain reductase) in Isoalcanivorax pacificus
Subsystem of Alcanivorax-pacificus (paromita98/RECONSTRUCTION-OF-GENOME-SCALE-METABOLIC-MODEL), a genome-scale metabolic model of Isoalcanivorax pacificus. It holds 8 reactions and 1 gene.

1. 5alpha-Cholest-7-en-3beta-ol delta7-delta8-isomerase, EC 5.3.3.5
   Zymostenol -> Lathosterol  (cytosol)

2. 5alpha-cholest-7-en-3beta-ol, NADH:oxygen 5-oxidoreductase, EC 1.14.19.20, 1.14.21.6
   H+ + O2 + NADH + Lathosterol -> 2 H2O + NAD + Provitamin D3  (cytosol)
   Genes: NZ_CP004387_1_651534_652598

3. 5alpha-cholest-7-en-3beta-ol, NADPH:oxygen 5-oxidoreductase, EC 1.14.19.20, 1.14.21.6
   H+ + O2 + NADPH + Lathosterol -> 2 H2O + NADP + Provitamin D3  (cytosol)
   Genes: NZ_CP004387_1_651534_652598

4. 4alpha-Methylcholesta-8-en-3beta-ol delta7-delta8-isomerase, EC 5.3.3.5
   4alpha-Methylcholesta-8-en-3beta-ol -> Methostenol  (cytosol)

5. delta8,24-Cholestadien-3beta-ol delta7-delta8-isomerase, EC 5.3.3.5
   Zymosterol -> 5alpha-Cholesta-7,24-dien-3beta-ol  (cytosol)

6. rxn07315, EC 5.3.3.5
   4alpha-Methylfecosterol -> 24-Methylene lophenol  (cytosol)

7. 5alpha-cholest-7-en-3beta-ol, NAD(P)H:oxygen 5-oxidoreductase, EC 1.14.19.20, 1.14.21.6
   NADP + Episterol <-> NADPH + 5,7,24(28)-Ergostatrienol  (cytosol)
   Genes: NZ_CP004387_1_651534_652598

8. 5alpha-cholest-7-en-3beta-ol, NAD(P)H:oxygen 5-oxidoreductase, EC 1.14.19.20, 1.14.21.6
   NADP + Episterol <-> H+ + NADPH + 5-Dehydroepisterol  (cytosol)
   Genes: NZ_CP004387_1_651534_652598